formaldehyde oxidation I in an organism or community that the file does not name
Subsystem of ecoli_k12-draft (kshitijtandon/fisabio-gapseq-workshop), a genome-scale metabolic model of an organism or community that the file does not name. It holds 8 reactions and 3 genes.

1. D-glucose-6-phosphate aldose-ketose-isomerase, EC 5.3.1.9
   D-glucose-6-phosphate ⇌ D-fructose-6-phosphate  (cytosol)
   Genes: NP_418449.1

2. beta-D-Glucose 6-phosphate ketol-isomerase, EC 5.3.1.9
   beta-D-Glucose 6-phosphate ⇌ D-fructose-6-phosphate  (cytosol)
   Genes: NP_418449.1

3. D-glucose-6-phosphate:NADP+ 1-oxidoreductase, EC 1.1.1.49
   NADP + D-glucose-6-phosphate ⇌ H+ + NADPH + 6-phospho-D-glucono-1-5-lactone  (cytosol)
   Genes: NP_416366.1

4. 6-Phospho-D-glucono-1,5-lactone lactonohydrolase, EC 3.1.1.31
   H2O + 6-phospho-D-glucono-1-5-lactone → H+ + 6-Phospho-D-gluconate  (cytosol)
   Genes: NP_415288.1

5. beta-D-Glucose-6-phosphate:NADP+ 1-oxoreductase, EC 1.1.1.49
   NADP + beta-D-Glucose 6-phosphate ⇌ H+ + NADPH + 6-phospho-D-glucono-1-5-lactone  (cytosol)
   Genes: NP_416366.1

6. D-glucose-6-phosphate:NADP+ 1-oxidoreductase, EC 1.1.1.49
   NADP + 6-O-phosphonato-alpha-D-glucopyranose ⇌ H+ + NADPH + 6-phospho-D-glucono-1-5-lactone  (cytosol)
   Genes: NP_416366.1

7. alpha-D-Glucose 6-phosphate ketol-isomerase, EC 5.3.1.9
   D-glucose-6-phosphate ⇌ beta-D-Glucose 6-phosphate  (cytosol)
   Genes: NP_418449.1

8. alpha-D-Glucose 6-phosphate ketol-isomerase, EC 5.3.1.9
   6-O-phosphonato-alpha-D-glucopyranose ⇌ 6-O-phosphonato-beta-D-fructofuranose  (cytosol)
   Genes: NP_418449.1

Genes: NP_418449.1, NP_416366.1, NP_415288.1